One subsystem of Prevotella corporis MJR7716 (ModelSEED/AGORA2_models), a genome-scale metabolic model of Prevotella corporis: 22 reactions and 24 genes.
The model file names no subsystems; reactions are grouped by the subsystem or pathway that their identifiers have in BiGG, VMH, KEGG or MetaCyc, so a group may be only a fragment of its pathway.

1. arabinose-5-phosphate isomerase, EC 5.3.1.13
   D-ribulose 5-phosphate(2-) <=> D-Arabinose 5-phosphate  (cytoplasm)
   Genes: Prevotella_corporis_MJR7716__.RAST.CDS.1693
   MetaNetX MNXR300

2. alcohol dehydrogenase (glycerol), EC 1.1.1.1
   D-Glyceraldehyde + H+ + NADH <=> Glycerol + NAD+  (cytoplasm)
   Genes: Prevotella_corporis_MJR7716__.RAST.CDS.181
   MetaNetX MNXR68334

3. Amylomaltase (maltotriose), EC 2.4.1.25
   Maltose + maltotriose => D-glucose + Maltotetraose  (cytoplasm)
   Genes: Prevotella_corporis_MJR7716__.RAST.CDS.1207
   MetaNetX MNXR94163

4. Amylomaltase (maltotetraose), EC 2.4.1.25
   Maltose + Maltotetraose => D-glucose + maltopentaose  (cytoplasm)
   Genes: Prevotella_corporis_MJR7716__.RAST.CDS.1207
   MetaNetX MNXR94164

5. Amylomaltase (maltopentaose), EC 2.4.1.25
   Maltose + maltopentaose => D-glucose + Maltohexaose  (cytoplasm)
   Genes: Prevotella_corporis_MJR7716__.RAST.CDS.1207
   MetaNetX MNXR94165

6. Amylomaltase (maltohexaose), EC 2.4.1.25
   Maltose + Maltohexaose => D-glucose + maltoheptaose  (cytoplasm)
   Genes: Prevotella_corporis_MJR7716__.RAST.CDS.1207
   MetaNetX MNXR94166

7. glycerol-3-phosphate dehydrogenase (NADP), EC 1.1.1.94
   Glycerol 3-phosphate + NADP+ => Dihydroxyacetone phosphate + H+ + NADPH  (cytoplasm)
   Genes: Prevotella_corporis_MJR7716__.RAST.CDS.157
   Rhea 11099; KEGG R00844; MetaNetX MNXR99877

8. Alkaline Phosphatase, EC 3.1.3.1
   Dihydroxyacetone phosphate + H2O => glycerone + phosphate  (cytoplasm)
   Genes: Prevotella_corporis_MJR7716__.RAST.CDS.2190
   MetaNetX MNXR662

9. Glucosamine-6-Phosphate Deaminase, EC 3.5.99.6
   D-Glucosamine 6-phosphate + H2O => D-Fructose 6-phosphate + Ammonium  (cytoplasm)
   Genes: Prevotella_corporis_MJR7716__.RAST.CDS.69
   Rhea 12175; KEGG R00765; MetaNetX MNXR99905

10. Mannose-6-Phosphate Isomerase, EC 5.3.1.8
   D-Mannose 6-phosphate <=> D-Fructose 6-phosphate  (cytoplasm)
   Genes: Prevotella_corporis_MJR7716__.RAST.CDS.135
   KEGG R01819; MetaNetX MNXR101382

11. Hexokinase (D-Mannose:ATP), EC 2.7.1.1, 2.7.1.7
   ATP + D-Mannose => ADP + H+ + D-Mannose 6-phosphate  (cytoplasm)
   Rhea 11031; KEGG R01326; MetaNetX MNXR95795

12. Phosphomannomutase, EC 5.4.2.8
   D-Mannose 1-phosphate <=> D-Mannose 6-phosphate  (cytoplasm)
   Genes: Prevotella_corporis_MJR7716__.RAST.CDS.2523 or Prevotella_corporis_MJR7716__.RAST.CDS.2752
   Rhea 11143; KEGG R01818; MetaNetX MNXR101729

13. Hexokinase (D-Fructose:ATP), EC 2.7.1.1, 2.7.1.4
   ATP + D-Fructose => ADP + D-Fructose 6-phosphate + H+  (cytoplasm)
   Genes: Prevotella_corporis_MJR7716__.RAST.CDS.2620
   KEGG R00867; MetaNetX MNXR100614

14. Methylmalonyl Coenzyme A Decarboxylase, EC 4.1.1.9
   H+ + (S)-methylmalonyl-CoA(5-) => CO2 + Propanoyl-CoA  (cytoplasm)
   Genes: Prevotella_corporis_MJR7716__.RAST.CDS.2926
   MetaNetX MNXR74464

15. Phosphate acetyltransferase, EC 2.3.1.8
   phosphate + Propanoyl-CoA => CoA + Propanoyl phosphate  (cytoplasm)
   Genes: Prevotella_corporis_MJR7716__.RAST.CDS.1736
   MetaNetX MNXR4501

16. Propionate kinase, EC 2.7.2.1
   ADP + Propanoyl phosphate <=> ATP + Propionate  (cytoplasm)
   Genes: Prevotella_corporis_MJR7716__.RAST.CDS.1735
   MetaNetX MNXR4375

17. 2-Oxobutanoate formate lyase, EC 2.3.1.54
   2-Oxobutanoate + CoA => Formate + Propanoyl-CoA  (cytoplasm)
   Genes: Prevotella_corporis_MJR7716__.RAST.CDS.2451
   MetaNetX MNXR3938

18. Phosphofructokinase, EC 2.7.1.11
   ATP + D-Tagatose 6-phosphate => ADP + H+ + D-Tagatose 1,6-biphosphate  (cytoplasm)
   Genes: Prevotella_corporis_MJR7716__.RAST.CDS.2283
   MetaNetX MNXR4173

19. Phosphoglycolate Phosphatase, EC 3.1.3.18
   2-phosphonatoglycolate(3-) + H2O => glycolate + phosphate  (cytoplasm)
   Genes: Prevotella_corporis_MJR7716__.RAST.CDS.126 or Prevotella_corporis_MJR7716__.RAST.CDS.2794 or Prevotella_corporis_MJR7716__.RAST.CDS.1812 or Prevotella_corporis_MJR7716__.RAST.CDS.1811
   MetaNetX MNXR4193

20. Phosphoglucomutase, EC 5.4.2.2, 5.4.2.5, 5.4.2.8
   D-Glucose 1-phosphate <=> D-Glucose 6-phosphate  (cytoplasm)
   Genes: Prevotella_corporis_MJR7716__.RAST.CDS.1580
   KEGG R08639; MetaNetX MNXR102548

21. L(+)-tartrate dehydratase, EC 4.2.1.32
   L-tartrate => H2O + Oxaloacetate  (cytoplasm)
   Genes: Prevotella_corporis_MJR7716__.RAST.CDS.1975 or Prevotella_corporis_MJR7716__.RAST.CDS.1974
   MetaNetX MNXR8544

22. UDPglucose 4-Epimerase, EC 5.1.3.2
   UDPglucose <=> UDP-D-galactose(2-)  (cytoplasm)
   Genes: Prevotella_corporis_MJR7716__.RAST.CDS.1569 or Prevotella_corporis_MJR7716__.RAST.CDS.880
   KEGG R00291; MetaNetX MNXR105057

Genes: Prevotella_corporis_MJR7716__.RAST.CDS.1693, Prevotella_corporis_MJR7716__.RAST.CDS.181, Prevotella_corporis_MJR7716__.RAST.CDS.2190, Prevotella_corporis_MJR7716__.RAST.CDS.1207, Prevotella_corporis_MJR7716__.RAST.CDS.157, Prevotella_corporis_MJR7716__.RAST.CDS.69, Prevotella_corporis_MJR7716__.RAST.CDS.2620, Prevotella_corporis_MJR7716__.RAST.CDS.135, Prevotella_corporis_MJR7716__.RAST.CDS.2926, Prevotella_corporis_MJR7716__.RAST.CDS.2451, Prevotella_corporis_MJR7716__.RAST.CDS.2283, Prevotella_corporis_MJR7716__.RAST.CDS.126, Prevotella_corporis_MJR7716__.RAST.CDS.2794, Prevotella_corporis_MJR7716__.RAST.CDS.1812, Prevotella_corporis_MJR7716__.RAST.CDS.1811, Prevotella_corporis_MJR7716__.RAST.CDS.1580, Prevotella_corporis_MJR7716__.RAST.CDS.2523, Prevotella_corporis_MJR7716__.RAST.CDS.2752, Prevotella_corporis_MJR7716__.RAST.CDS.1735, Prevotella_corporis_MJR7716__.RAST.CDS.1736, Prevotella_corporis_MJR7716__.RAST.CDS.1975, Prevotella_corporis_MJR7716__.RAST.CDS.1974, Prevotella_corporis_MJR7716__.RAST.CDS.1569, Prevotella_corporis_MJR7716__.RAST.CDS.880

Subsystem: Alternate Carbon Metabolism